# Cardiolipin Biosynthesis CL(20:5(5Z,8Z,11Z,14Z,17Z)/20:2(11Z,14Z)/18:2(9Z,12Z)/18:0) (SMP0247232)

Organism: Homo sapiens
Category: Metabolite Pathway / Metabolic

## Summary
Cardiolipin (CL) is an important component of the inner mitochondrial membrane where it constitutes about 20% of the total lipid composition. It is essential for the optimal function of numerous enzymes that are involved in mitochondrial energy metabolism (Wikipedia). Cardiolipin biosynthesis occurs mainly in the mitochondria, but there also exists an alternative synthesis route for CDP-diacylglycerol that takes place in the endoplasmic reticulum. This second route may supplement this pathway. All membrane-localized enzymes are coloured dark green in the image. First, dihydroxyacetone phosphate (or glycerone phosphate) from glycolysis is used by the cytosolic enzyme glycerol-3-phosphate dehydrogenase [NAD(+)] to synthesize sn-glycerol 3-phosphate. Second, the mitochondrial outer membrane enzyme glycerol-3-phosphate acyltransferase esterifies an acyl-group to the sn-1 position of sn-glycerol 3-phosphate to form 1-acyl-sn-glycerol 3-phosphate (lysophosphatidic acid or LPA). Third, the enzyme 1-acyl-sn-glycerol-3-phosphate acyltransferase converts LPA into phosphatidic acid (PA or 1,2-diacyl-sn-glycerol 3-phosphate) by esterifying an acyl-group to the sn-2 position of the glycerol backbone. PA is then transferred to the inner mitochondrial membrane to continue cardiolipin synthesis. Fourth, magnesium-dependent phosphatidate cytidylyltransferase catalyzes the conversion of PA into CDP-diacylglycerol. Fifth, CDP-diacylglycerol--glycerol-3-phosphate 3-phosphatidyltransferase synthesizes phosphatidylglycerophosphate (PGP). Sixth, phosphatidylglycerophosphatase and protein-tyrosine phosphatase dephosphorylates PGP to form phosphatidylglycerol (PG). Last, cardiolipin synthase catalyzes the synthesis of cardiolipin by transferring a phosphatidyl group from a second CDP-diacylglycerol to PG. It requires a divalent metal cation cofactor.

## Proteins
Glycerol-3-phosphate dehydrogenase [NAD(+)], cytoplasmic (GPD1, P21695); 1-Acyl-sn-glycerol-3-phosphate acyltransferase epsilon (AGPAT5, Q9NUQ2); Phosphatidate cytidylyltransferase 2 (CDS2, O95674); CDP-diacylglycerol--glycerol-3-phosphate 3-phosphatidyltransferase, mitochondrial (PGS1, Q32NB8); Phosphatidylglycerophosphatase and protein-tyrosine phosphatase 1 (PTPMT1, Q8WUK0); Cardiolipin synthase (CRLS1, Q9UJA2); Glycerol-3-phosphate acyltransferase

## Genes in the diagram
GPAM

## Metabolites
CDP-DG(18:2(9Z,12Z)/18:0); Coenzyme A; Cytidine monophosphate; Cytidine triphosphate; Dihydroxyacetone phosphate; Eicosadienoyl-CoA; Eicosapentaenoyl-CoA; Glycerol 3-phosphate; Hydrogen Ion; LysoPA(20:5(5Z,8Z,11Z,14Z,17Z)/0:0); NAD; NADH; PA(20:5(5Z,8Z,11Z,14Z,17Z)/20:2(11Z,14Z)); PG(16:0/16:0); Phosphate; Pyrophosphate; Water

## Reactions among these elements
1. Dihydroxyacetone phosphate + NADH => Glycerol 3-phosphate + NAD; catalyst: Glycerol-3-phosphate dehydrogenase [NAD(+)], cytoplasmic (GPD1)
2. Eicosapentaenoyl-CoA + Glycerol 3-phosphate => Coenzyme A + LysoPA(20:5(5Z,8Z,11Z,14Z,17Z)/0:0); catalyst: Glycerol-3-phosphate acyltransferase (GPAM)

## References
PMID 16678169, PMID 21173190, PMID 22409430, PMID 16460752, PMID 24549054, PMID 7772607, PMID 14702039, PMID 17974005